One subsystem of Path2Models BMID000000142799, a genome-scale metabolic model of Lactobacillus buchneri CD034: 2 reactions and 3 genes.
The model assigns no subsystems; reactions are grouped by the KEGG pathway of their KEGG reaction, so a group may be only a fragment of its pathway. Arrows are two-way because the pipeline did not curate directions.

1. L-tyrosine:2-oxoglutarate aminotransferase, EC 2.6.1.1, 2.6.1.5, 2.6.1.57, 2.6.1.9
   2-oxoglutarate + L-tyrosine zwitterion ⇌ 3-(4-hydroxyphenyl)pyruvate + L-glutamate  (intracellular)
   Genes: LBUCD034_0764 or LBUCD034_1875

2. Prephenate:NAD+ oxidoreductase(decarboxylating), EC 1.3.1.12, 1.3.1.43, 1.3.1.52
   prephenate + NAD(+) ⇌ NADH(2-) + CO(2) + 3-(4-hydroxyphenyl)pyruvate  (intracellular)
   Genes: LBUCD034_0284

Genes: LBUCD034_0764, LBUCD034_1875, LBUCD034_0284

Subsystem: Novobiocin biosynthesis